One subsystem of AGORA2 Bifidobacterium adolescentis L2 32, a genome-scale metabolic model of Bifidobacterium adolescentis L2 32, version 2.01: 4 reactions and 5 genes.

1. Adenine Phosphoribosyltransferase, EC 2.4.2.7, 2.4.2.8
   Adenine + 5-Phospho-alpha-D-ribose 1-diphosphate -> AMP + Diphosphate  (cytosol)
   Genes: BIFADO_RS05940 or WP_003809278.1

2. Guanine Phosphoribosyltransferase, EC 2.4.2.22, 2.4.2.7, 2.4.2.8
   Guanine + 5-Phospho-alpha-D-ribose 1-diphosphate -> GMP + Diphosphate  (cytosol)
   Genes: BIFADO_RS03730

3. Hypoxanthine Phosphoribosyltransferase (Hypoxanthine), EC 2.4.2.8
   Hypoxanthine + 5-Phospho-alpha-D-ribose 1-diphosphate -> IMP + Diphosphate  (cytosol)
   Genes: BIFADO_RS03730

4. uracil phosphoribosyltransferase, EC 2.4.2.9
   5-Phospho-alpha-D-ribose 1-diphosphate + uracil -> Diphosphate + UMP  (cytosol)
   Genes: (BIFADO_RS02290 or WP_003807463.1) and unknown gene

Genes: BIFADO_RS05940, WP_003809278.1, BIFADO_RS03730, BIFADO_RS02290, WP_003807463.1

Subsystem: Nucleotide salvage pathway